A KEGG organism pathway
Organism: Helicobacter pylori Lithuania75 (Prokaryotes > Bacteria > Campylobacterota > Helicobacter) (part 2 of 4)
The steps and any description are KEGG's general ones. This genome's genes are matched to them by orthology.

[Reaction sequence 20]
1) Chorismate <=> 3-[(1-Carboxyvinyl)oxy]benzoate. Chorismate <=> 3-[(1-Carboxyvinyl)oxy]benzoate + H2O (R10666, EC 4.2.1.151). Catalysed by chorismate dehydratase: HPLT_03925.
2) 3-[(1-Carboxyvinyl)oxy]benzoate <=> 6-Amino-6-deoxyfutalosine. S-Adenosyl-L-methionine + 3-[(1-Carboxyvinyl)oxy]benzoate + H2O <=> 6-Amino-6-deoxyfutalosine + L-Methionine + HCO3- (R10667, EC 2.5.1.120). Catalysed by aminodeoxyfutalosine synthase: HPLT_03270.
3) 6-Amino-6-deoxyfutalosine <=> Dehypoxanthine futalosine. 6-Amino-6-deoxyfutalosine + H2O <=> Dehypoxanthine futalosine + Adenine (R10668, EC 3.2.2.30). Catalysed by adenosylhomocysteine/aminodeoxyfutalosine nucleosidase: HPLT_00485.
4) Dehypoxanthine futalosine <=> Cyclic dehypoxanthine futalosine. Dehypoxanthine futalosine + S-Adenosyl-L-methionine <=> Cyclic dehypoxanthine futalosine + 5'-Deoxyadenosine + L-Methionine (R08588, EC 1.21.98.1). Catalysed by cyclic dehypoxanthinyl futalosine synthase: HPLT_03280.
5) Cyclic dehypoxanthine futalosine <=> 1,4-Dihydroxy-6-naphthoate. Cyclic dehypoxanthine futalosine <=> 1,4-Dihydroxy-6-naphthoate + Glycerone (R08589, EC 4.1.99.29). Catalysed by 5,8-dihydroxy-2-naphthoate synthase: HPLT_00800.

[Reaction sequence 21]
1) IMP <=> N6-(1,2-Dicarboxyethyl)-AMP. GTP + IMP + L-Aspartate <=> GDP + Orthophosphate + N6-(1,2-Dicarboxyethyl)-AMP (R01135, EC 6.3.4.4). Catalysed by adenylosuccinate synthase: HPLT_01325.
2) N6-(1,2-Dicarboxyethyl)-AMP <=> AMP. N6-(1,2-Dicarboxyethyl)-AMP <=> Fumarate + AMP (R01083, EC 4.3.2.2). Catalysed by adenylosuccinate lyase: HPLT_05515.
3) AMP <=> ADP. ATP + AMP <=> 2 ADP (R00127, EC 2.7.4.3). Catalysed by adenylate kinase: adk (HPLT_03070).
4) ADP <=> ATP. ATP + NDP <=> ADP + Nucleoside triphosphate (R00331, EC 2.7.4.6). Catalysed by nucleoside-diphosphate kinase: ndk.

[Reaction sequence 22]
1) D-Ribulose 5-phosphate <=> D-Arabinose 5-phosphate. D-Arabinose 5-phosphate <=> D-Ribulose 5-phosphate (R01530, EC 5.3.1.13). Catalysed by arabinose-5-phosphate isomerase: HPLT_07070.
2) D-Arabinose 5-phosphate <=> 3-Deoxy-D-manno-octulosonate 8-phosphate. 3-Deoxy-D-manno-octulosonate 8-phosphate + Orthophosphate <=> Phosphoenolpyruvate + D-Arabinose 5-phosphate + H2O (R03254, EC 2.5.1.55). Catalysed by 2-dehydro-3-deoxyphosphooctonate aldolase (KDO 8-P synthase): HPLT_00015.
3) 3-Deoxy-D-manno-octulosonate 8-phosphate <=> 3-Deoxy-D-manno-octulosonate. 3-Deoxy-D-manno-octulosonate 8-phosphate + H2O <=> 3-Deoxy-D-manno-octulosonate + Orthophosphate (R03350, EC 3.1.3.45). Catalysed by 3-deoxy-D-manno-octulosonate 8-phosphate phosphatase (KDO 8-P phosphatase): HPLT_08110.
4) 3-Deoxy-D-manno-octulosonate <=> CMP-3-deoxy-D-manno-octulosonate. CTP + 3-Deoxy-D-manno-octulosonate <=> Diphosphate + CMP-3-deoxy-D-manno-octulosonate (R03351, EC 2.7.7.38). Catalysed by 3-deoxy-manno-octulosonate cytidylyltransferase (CMP-KDO synthetase): HPLT_01200.

[Reaction sequence 23]
1) beta-D-Glucose 6-phosphate <=> D-Glucono-1,5-lactone 6-phosphate. beta-D-Glucose 6-phosphate + NADP+ <=> D-Glucono-1,5-lactone 6-phosphate + NADPH + H+ (R02736, EC 1.1.1.363, 1.1.1.49). Catalysed by glucose-6-phosphate 1-dehydrogenase: HPLT_05450.
2) D-Glucono-1,5-lactone 6-phosphate <=> 6-Phospho-D-gluconate. D-Glucono-1,5-lactone 6-phosphate + H2O <=> 6-Phospho-D-gluconate (R02035, EC 3.1.1.31). Catalysed by 6-phosphogluconolactonase: HPLT_05455.
3) 6-Phospho-D-gluconate <=> 2-Dehydro-3-deoxy-6-phospho-D-gluconate. 6-Phospho-D-gluconate <=> 2-Dehydro-3-deoxy-6-phospho-D-gluconate + H2O (R02036, EC 4.2.1.12). Catalysed by phosphogluconate dehydratase: HPLT_05445.
4) 2-Dehydro-3-deoxy-6-phospho-D-gluconate <=> D-Glyceraldehyde 3-phosphate + Pyruvate (R05605, EC 4.1.2.14). Catalysed by 2-dehydro-3-deoxyphosphogluconate aldolase / (4S)-4-hydroxy-2-oxoglutarate aldolase: HPLT_05440.

[Reaction sequence 24 (genes listed for only part of it)]
1) Acetyl-CoA <=> Malonyl-CoA. ATP + Acetyl-CoA + HCO3- <=> ADP + Orthophosphate + Malonyl-CoA (R00742, EC 6.4.1.2). Catalysed by acetyl-CoA carboxylase, biotin carboxylase subunit: HPLT_05365; acetyl-CoA carboxylase carboxyl transferase subunit alpha: HPLT_02765; acetyl-CoA carboxylase carboxyl transferase subunit beta: HPLT_04840; acetyl-CoA carboxylase biotin carboxyl carrier protein: HPLT_05360.
2) Malonyl-CoA <=> Malonyl-[acyl-carrier protein]. Malonyl-CoA + Acyl-carrier protein <=> CoA + Malonyl-[acyl-carrier protein] (R01626, EC 2.3.1.39). Catalysed by [acyl-carrier-protein] S-malonyltransferase: HPLT_00490.
3) From the substrate of step 1: Acetyl-CoA <=> Acetyl-[acyl-carrier protein]. Reaction R01624. No gene is listed for this step.
4) Acetyl-[acyl-carrier protein] + Malonyl-[acyl-carrier protein] <=> Acetoacetyl-[acp]. Reaction R04355 (HPLT_02770), as in step 1 of reaction sequence 1.
Alternative to steps 3-4: Acetyl-CoA + Malonyl-[acyl-carrier protein] <=> Acetoacetyl-[acp]. Acetyl-CoA + Malonyl-[acyl-carrier protein] <=> Acetoacetyl-[acp] + CoA + CO2 (R10707, EC 2.3.1.180). Catalysed by 3-oxoacyl-[acyl-carrier-protein] synthase III: HPLT_01055.

[Reaction sequence 25]
1) 5-(2-Hydroxyethyl)-4-methylthiazole <=> 4-Methyl-5-(2-phosphooxyethyl)thiazole. ATP + 5-(2-Hydroxyethyl)-4-methylthiazole <=> ADP + 4-Methyl-5-(2-phosphooxyethyl)thiazole (R04448, EC 2.7.1.50). Catalysed by hydroxyethylthiazole kinase: HPLT_04280.
2) New starting compound: 4-Amino-5-hydroxymethyl-2-methylpyrimidine <=> 4-Amino-2-methyl-5-(phosphooxymethyl)pyrimidine. ATP + 4-Amino-5-hydroxymethyl-2-methylpyrimidine <=> ADP + 4-Amino-2-methyl-5-(phosphooxymethyl)pyrimidine (R03471, EC 2.7.1.49). Catalysed by hydroxymethylpyrimidine/phosphomethylpyrimidine kinase: HPLT_04275.
3) 4-Amino-2-methyl-5-(phosphooxymethyl)pyrimidine <=> 4-Amino-5-hydroxymethyl-2-methylpyrimidine diphosphate. ATP + 4-Amino-2-methyl-5-(phosphooxymethyl)pyrimidine <=> ADP + 4-Amino-5-hydroxymethyl-2-methylpyrimidine diphosphate (R04509, EC 2.7.4.7). Catalysed by hydroxymethylpyrimidine/phosphomethylpyrimidine kinase: HPLT_04275.
4) 4-Amino-5-hydroxymethyl-2-methylpyrimidine diphosphate + 4-Methyl-5-(2-phosphooxyethyl)thiazole <=> Thiamin monophosphate. 4-Amino-5-hydroxymethyl-2-methylpyrimidine diphosphate + 4-Methyl-5-(2-phosphooxyethyl)thiazole <=> Diphosphate + Thiamin monophosphate (R03223, EC 2.5.1.3). Catalysed by thiamine-phosphate pyrophosphorylase: thiE (HPLT_04270).

[Reaction sequence 26]
1) alpha-D-Glucose <=> alpha-D-Glucose 6-phosphate. ATP + alpha-D-Glucose <=> ADP + alpha-D-Glucose 6-phosphate (R01786, EC 2.7.1.2). Catalysed by glucokinase: glk (HPLT_05460).
2) alpha-D-Glucose 6-phosphate <=> D-Glucose 1-phosphate. D-Glucose 1-phosphate <=> alpha-D-Glucose 6-phosphate (R00959, EC 5.4.2.2). Catalysed by phosphomannomutase / phosphoglucomutase: HPLT_06405.
3) D-Glucose 1-phosphate <=> UDP-glucose. UTP + D-Glucose 1-phosphate <=> Diphosphate + UDP-glucose (R00289, EC 2.7.7.9). Catalysed by UTP--glucose-1-phosphate uridylyltransferase: HPLT_03225.

[Reaction sequence 27]
1) Phosphatidate <=> CDP-diacylglycerol. CTP + Phosphatidate <=> Diphosphate + CDP-diacylglycerol (R01799, EC 2.7.7.41). Catalysed by phosphatidate cytidylyltransferase: HPLT_01125.
2) CDP-diacylglycerol <=> Phosphatidylserine. CDP-diacylglycerol + L-Serine <=> CMP + Phosphatidylserine (R01800, EC 2.7.8.8). Catalysed by CDP-diacylglycerol---serine O-phosphatidyltransferase: HPLT_01945.
3) Phosphatidylserine <=> Phosphatidylethanolamine. Phosphatidylserine <=> Phosphatidylethanolamine + CO2 (R02055, EC 4.1.1.65). Catalysed by phosphatidylserine decarboxylase: HPLT_06815.

[Reaction sequence 28]
1) L-Serine <=> O-Acetyl-L-serine. L-Serine + Acetyl-CoA <=> O-Acetyl-L-serine + CoA (R00586, EC 2.3.1.30). Catalysed by serine O-acetyltransferase: HPLT_06050.
2) O-Acetyl-L-serine + Hydrogen sulfide <=> L-Cysteine. O-Acetyl-L-serine + Hydrogen sulfide <=> L-Cysteine + Acetate (R00897, EC 2.5.1.47). Catalysed by cysteine synthase: HPLT_00575.

[Reaction sequence 29]
1) L-Proline <=> (S)-1-Pyrroline-5-carboxylate. L-Proline + Quinone <=> (S)-1-Pyrroline-5-carboxylate + Hydroquinone (R01253, EC 1.5.5.2). Catalysed by RHH-type transcriptional regulator, proline utilization regulon repressor / proline dehydrogenase / delta 1-pyrroline-5-carboxylate dehydrogenase: HPLT_00260.
2) (S)-1-Pyrroline-5-carboxylate <=> L-Glutamate 5-semialdehyde. L-Glutamate 5-semialdehyde <=> (S)-1-Pyrroline-5-carboxylate + H2O (R03314). Non-enzymatic.
3) L-Glutamate 5-semialdehyde <=> L-Glutamate. L-Glutamate 5-semialdehyde + NADP+ + H2O <=> L-Glutamate + NADPH + H+ (R13148, EC 1.2.1.88). Catalysed by RHH-type transcriptional regulator, proline utilization regulon repressor / proline dehydrogenase / delta 1-pyrroline-5-carboxylate dehydrogenase: HPLT_00260.

[Reaction sequence 30]
1) GDP-mannose <=> GDP-4-dehydro-6-deoxy-D-mannose. GDP-mannose <=> GDP-4-dehydro-6-deoxy-D-mannose + H2O (R00888, EC 4.2.1.47). Catalysed by GDPmannose 4,6-dehydratase: HPLT_00220.
2) GDP-4-dehydro-6-deoxy-D-mannose <=> GDP-L-fucose. GDP-L-fucose + NADP+ <=> GDP-4-dehydro-6-deoxy-D-mannose + NADPH + H+ (R05692, EC 1.1.1.271). Catalysed by GDP-L-fucose synthase: HPLT_00225.

[Reaction sequence 31 (genes listed for only part of it)]
1) Acetyl-CoA + Oxaloacetate <=> Citrate. Reaction R00351 (gltA), as in step 1 of reaction sequence 6.
2) Citrate <=> Isocitrate. Reaction R01325 (HPLT_03930), as in step 2 of reaction sequence 6. Then: Reaction R01900 (HPLT_03930), as in step 2 of reaction sequence 6. Alternatively: Reaction R01324 (HPLT_03930), as in step 2 of reaction sequence 6.
3) Isocitrate <=> 2-Oxoglutarate. Reaction R01899 (HPLT_00135), as in step 3 of reaction sequence 6. Then: Reaction R00268 (HPLT_00135), as in step 3 of reaction sequence 6. Alternatively: Reaction R00267 (HPLT_00135), as in step 3 of reaction sequence 6.
4) 2-Oxoglutarate + Enzyme N6-(lipoyl)lysine => [Dihydrolipoyllysine-residue succinyltransferase] S-succinyldihydrolipoyllysine. Reaction R00621 then R03316 or R01700. No gene is listed for this step.
5) [Dihydrolipoyllysine-residue succinyltransferase] S-succinyldihydrolipoyllysine => Succinyl-CoA + Enzyme N6-(dihydrolipoyl)lysine. Reaction R02570. No gene is listed for this step.
6) Enzyme N6-(dihydrolipoyl)lysine <=> Enzyme N6-(lipoyl)lysine. Reaction R07618. No gene is listed for this step.
Alternative to steps 4-5: 2-Oxoglutarate <=> Succinyl-CoA. 2 Reduced ferredoxin + Succinyl-CoA + CO2 + 2 H+ <=> 2 Oxidized ferredoxin + 2-Oxoglutarate + CoA (R01197, EC 1.2.7.11, 1.2.7.3). Catalysed by 2-oxoglutarate/2-oxoacid ferredoxin oxidoreductase subunit alpha: oorA (HPLT_02935); 2-oxoglutarate/2-oxoacid ferredoxin oxidoreductase subunit beta: oorB (HPLT_02940); 2-oxoglutarate ferredoxin oxidoreductase subunit delta: oorD (HPLT_02930); 2-oxoglutarate ferredoxin oxidoreductase subunit gamma: oorC (HPLT_02945).
7) Succinyl-CoA <=> Succinate. Reaction R00405 or R00432 or R00727 or R10343. No gene is listed for this step.
8) Succinate <=> Fumarate. Quinone + Succinate <=> Hydroquinone + Fumarate (R02164, EC 1.3.5.1). Catalysed by succinate dehydrogenase flavoprotein subunit: HPLT_01005; succinate dehydrogenase iron-sulfur subunit: frdB (HPLT_01000); succinate dehydrogenase subunit C: HPLT_01010.
9) Fumarate <=> (S)-Malate. (S)-Malate <=> Fumarate + H2O (R01082, EC 4.2.1.2). Catalysed by fumarate hydratase, class II: fumC (HPLT_06655).
10) (S)-Malate <=> Oxaloacetate. (S)-Malate + Quinone <=> Oxaloacetate + Hydroquinone (R00361, EC 1.1.5.4). Catalysed by malate dehydrogenase (quinone): HPLT_00470.

[Reaction sequence 32 (genes listed for only part of it)]
1) CO2 + D-Ribulose 1,5-bisphosphate <=> 3-Phospho-D-glycerate. Reaction R00024. No gene is listed for this step.
2) 3-Phospho-D-glycerate <=> 3-Phospho-D-glyceroyl phosphate. ATP + 3-Phospho-D-glycerate <=> ADP + 3-Phospho-D-glyceroyl phosphate (R01512, EC 2.7.2.3). Catalysed by phosphoglycerate kinase: pgk (HPLT_06750).
3) 3-Phospho-D-glyceroyl phosphate <=> D-Glyceraldehyde 3-phosphate. D-Glyceraldehyde 3-phosphate + Orthophosphate + NAD+ <=> 3-Phospho-D-glyceroyl phosphate + NADH + H+ (R01061, EC 1.2.1.12). Catalysed by glyceraldehyde 3-phosphate dehydrogenase (phosphorylating): HPLT_04680, HPLT_06755.
4) D-Glyceraldehyde 3-phosphate <=> Glycerone phosphate (R01015, EC 5.3.1.1). Catalysed by triosephosphate isomerase (TIM): tpiA (HPLT_01015).
5) D-Glyceraldehyde 3-phosphate + Glycerone phosphate <=> D-Fructose 1,6-bisphosphate. D-Fructose 1,6-bisphosphate <=> Glycerone phosphate + D-Glyceraldehyde 3-phosphate (R01068, EC 4.1.2.13). Catalysed by fructose-bisphosphate aldolase, class II: HPLT_00925.
6) D-Fructose 1,6-bisphosphate <=> D-Fructose 6-phosphate. D-Fructose 1,6-bisphosphate + H2O <=> D-Fructose 6-phosphate + Orthophosphate (R00762, EC 3.1.3.11). Catalysed by fructose-1,6-bisphosphatase I: HPLT_07905.
7) D-Fructose 6-phosphate + D-Glyceraldehyde 3-phosphate <=> D-Erythrose 4-phosphate + D-Xylulose 5-phosphate. Reaction R01067 (HPLT_01845), as in step 1 of reaction sequence 15.
8) D-Erythrose 4-phosphate + Glycerone phosphate <=> Sedoheptulose 1,7-bisphosphate. Sedoheptulose 1,7-bisphosphate <=> Glycerone phosphate + D-Erythrose 4-phosphate (R01829, EC 4.1.2.13). Catalysed by fructose-bisphosphate aldolase, class II: HPLT_00925.
9) From the product of step 7: D-Erythrose 4-phosphate + D-Fructose 6-phosphate <=> Sedoheptulose 7-phosphate + D-Glyceraldehyde 3-phosphate. Reaction R08575 (HPLT_07440), as in step 2 of reaction sequence 15.
10) From the product of step 8: Sedoheptulose 1,7-bisphosphate <=> Sedoheptulose 7-phosphate. Reaction R01845. No gene is listed for this step.
11) Sedoheptulose 7-phosphate + D-Glyceraldehyde 3-phosphate <=> D-Ribose 5-phosphate + D-Xylulose 5-phosphate. Reaction R01641 (HPLT_01845), as in step 3 of reaction sequence 15.
12) D-Ribose 5-phosphate <=> D-Ribulose 5-phosphate. Reaction R01056 (HPLT_02850), as in step 5 of reaction sequence 15.
13) From the product of step 11: D-Xylulose 5-phosphate <=> D-Ribulose 5-phosphate. Reaction R01529 (HPLT_07910), as in step 4 of reaction sequence 15.
14) D-Ribulose 5-phosphate <=> D-Ribulose 1,5-bisphosphate. Reaction R01523. No gene is listed for this step.

[Reaction sequence 33 (genes listed for only part of it)]
1) beta-D-Glucose 6-phosphate <=> D-Glucono-1,5-lactone 6-phosphate. Reaction R02736 (HPLT_05450), as in step 1 of reaction sequence 23. Alternatively: beta-D-Glucose 6-phosphate + NAD+ <=> D-Glucono-1,5-lactone 6-phosphate + NADH + H+ (R10907, EC 1.1.1.363). Catalysed by glucose-6-phosphate 1-dehydrogenase: HPLT_05450.
2) D-Glucono-1,5-lactone 6-phosphate <=> 6-Phospho-D-gluconate. Reaction R02035 (HPLT_05455), as in step 2 of reaction sequence 23.
3) 6-Phospho-D-gluconate <=> D-Ribulose 5-phosphate. Reaction R01528 or R10221. No gene is listed for this step.
4) D-Ribulose 5-phosphate <=> D-Xylulose 5-phosphate. Reaction R01529 (HPLT_07910), as in step 4 of reaction sequence 15.
5) From the product of step 3: D-Ribulose 5-phosphate <=> D-Ribose 5-phosphate. Reaction R01056 (HPLT_02850), as in step 5 of reaction sequence 15.
6) D-Ribose 5-phosphate + D-Xylulose 5-phosphate <=> Sedoheptulose 7-phosphate + D-Glyceraldehyde 3-phosphate. Reaction R01641 (HPLT_01845), as in step 3 of reaction sequence 15.
7) Sedoheptulose 7-phosphate + D-Glyceraldehyde 3-phosphate <=> D-Erythrose 4-phosphate + D-Fructose 6-phosphate. Reaction R08575 (HPLT_07440), as in step 2 of reaction sequence 15.
8) D-Erythrose 4-phosphate + D-Xylulose 5-phosphate <=> D-Fructose 6-phosphate + D-Glyceraldehyde 3-phosphate. Reaction R01067 (HPLT_01845), as in step 1 of reaction sequence 15.
9) D-Fructose 6-phosphate <=> alpha-D-Glucose 6-phosphate. alpha-D-Glucose 6-phosphate <=> D-Fructose 6-phosphate (R13199, EC 5.3.1.9). Catalysed by glucose-6-phosphate isomerase: pgi (HPLT_05820).
10) alpha-D-Glucose 6-phosphate <=> beta-D-Glucose 6-phosphate (R02739, EC 5.3.1.9). Catalysed by glucose-6-phosphate isomerase: pgi.

[Reaction sequence 34 (genes listed for only part of it)]
1) GTP <=> Formamidopyrimidine nucleoside triphosphate. Reaction R00428 (folE, HPLT_04885), as in step 1 of reaction sequence 4.
2) Formamidopyrimidine nucleoside triphosphate <=> 2,5-Diaminopyrimidine nucleoside triphosphate. Reaction R05046 (folE, HPLT_04885), as in step 2 of reaction sequence 4.
3) 2,5-Diaminopyrimidine nucleoside triphosphate <=> 2,5-Diamino-6-(5'-triphosphoryl-3',4'-trihydroxy-2'-oxopentyl)-amino-4-oxopyrimidine. Reaction R05048 (folE, HPLT_04885), as in step 3 of reaction sequence 4.
4) 2,5-Diamino-6-(5'-triphosphoryl-3',4'-trihydroxy-2'-oxopentyl)-amino-4-oxopyrimidine <=> 7,8-Dihydroneopterin 3'-triphosphate. Reaction R04639 (folE, HPLT_04885), as in step 4 of reaction sequence 4.
5) 7,8-Dihydroneopterin 3'-triphosphate <=> Dihydroneopterin phosphate. Reaction R04638. No gene is listed for this step.
6) Dihydroneopterin phosphate <=> 7,8-Dihydroneopterin. Reaction R04621. No gene is listed for this step.
7) 7,8-Dihydroneopterin <=> 6-(Hydroxymethyl)-7,8-dihydropterin. 7,8-Dihydroneopterin <=> Glycolaldehyde + 6-(Hydroxymethyl)-7,8-dihydropterin (R03504, EC 4.1.2.25). Catalysed by 7,8-dihydroneopterin aldolase/epimerase/oxygenase: HPLT_07525.
8) 6-(Hydroxymethyl)-7,8-dihydropterin <=> 6-Hydroxymethyl-7,8-dihydropterin diphosphate. ATP + 6-(Hydroxymethyl)-7,8-dihydropterin <=> AMP + 6-Hydroxymethyl-7,8-dihydropterin diphosphate (R03503, EC 2.7.6.3). Catalysed by 2-amino-4-hydroxy-6-hydroxymethyldihydropteridine diphosphokinase: HPLT_02120.
9) From the product of step 7: 6-(Hydroxymethyl)-7,8-dihydropterin <=> Dihydropteroate. 6-(Hydroxymethyl)-7,8-dihydropterin + 4-Aminobenzoate <=> Dihydropteroate + H2O (R03066, EC 2.5.1.15). Catalysed by dihydropteroate synthase: HPLT_06165.
10) From the product of step 8: 6-Hydroxymethyl-7,8-dihydropterin diphosphate <=> Dihydropteroate. 6-Hydroxymethyl-7,8-dihydropterin diphosphate + 4-Aminobenzoate <=> Diphosphate + Dihydropteroate (R03067, EC 2.5.1.15). Catalysed by dihydropteroate synthase: HPLT_06165.
11) Dihydropteroate <=> Dihydrofolate. ATP + Dihydropteroate + L-Glutamate <=> ADP + Orthophosphate + Dihydrofolate (R02237, EC 6.3.2.12, 6.3.2.17). Catalysed by dihydrofolate synthase / folylpolyglutamate synthase: HPLT_07975.
12) Dihydrofolate <=> Tetrahydrofolate. Reaction R00936 or R00939. No gene is listed for this step.

[Reaction sequence 35 (genes listed for only part of it)]
1) UDP-N-acetyl-alpha-D-glucosamine <=> UDP-3-O-(3-hydroxytetradecanoyl)-N-acetylglucosamine. (3R)-3-Hydroxytetradecanoyl-[acyl-carrier protein] + UDP-N-acetyl-alpha-D-glucosamine <=> Acyl-carrier protein + UDP-3-O-(3-hydroxytetradecanoyl)-N-acetylglucosamine (R04567, EC 2.3.1.129). Catalysed by UDP-N-acetylglucosamine acyltransferase: HPLT_06895.
2) UDP-3-O-(3-hydroxytetradecanoyl)-N-acetylglucosamine <=> UDP-3-O-(3-hydroxytetradecanoyl)-D-glucosamine. UDP-3-O-(3-hydroxytetradecanoyl)-N-acetylglucosamine + H2O <=> UDP-3-O-(3-hydroxytetradecanoyl)-D-glucosamine + Acetate (R04587, EC 3.5.1.108). Catalysed by UDP-3-O-[3-hydroxymyristoyl] N-acetylglucosamine deacetylase: lpxC (HPLT_02040).
3) UDP-3-O-(3-hydroxytetradecanoyl)-D-glucosamine <=> UDP-2,3-bis(3-hydroxytetradecanoyl)glucosamine. UDP-3-O-(3-hydroxytetradecanoyl)-D-glucosamine + (3R)-3-Hydroxytetradecanoyl-[acyl-carrier protein] <=> UDP-2,3-bis(3-hydroxytetradecanoyl)glucosamine + Acyl-carrier protein (R04550, EC 2.3.1.191). Catalysed by UDP-3-O-[3-hydroxymyristoyl] glucosamine N-acyltransferase: lpxD (HPLT_01025).
4) UDP-2,3-bis(3-hydroxytetradecanoyl)glucosamine <=> Lipid X. UDP-2,3-bis(3-hydroxytetradecanoyl)glucosamine + H2O <=> UMP + Lipid X (R04549, EC 3.6.1.54). Catalysed by UDP-2,3-diacylglucosamine hydrolase: HPLT_05245.
5) UDP-2,3-bis(3-hydroxytetradecanoyl)glucosamine + Lipid X <=> Lipid A disaccharide. UDP-2,3-bis(3-hydroxytetradecanoyl)glucosamine + Lipid X <=> UDP + Lipid A disaccharide (R04606, EC 2.4.1.182). Catalysed by lipid-A-disaccharide synthase: HPLT_04390.
6) Lipid A disaccharide <=> 2,3,2'3'-Tetrakis(3-hydroxytetradecanoyl)-D-glucosaminyl-1,6-beta-D-glucosamine 1,4'-bisphosphate. ATP + Lipid A disaccharide <=> ADP + 2,3,2'3'-Tetrakis(3-hydroxytetradecanoyl)-D-glucosaminyl-1,6-beta-D-glucosamine 1,4'-bisphosphate (R04657, EC 2.7.1.130). Catalysed by tetraacyldisaccharide 4'-kinase: lpxK (HPLT_01685).
7) 2,3,2'3'-Tetrakis(3-hydroxytetradecanoyl)-D-glucosaminyl-1,6-beta-D-glucosamine 1,4'-bisphosphate <=> 3-Deoxy-D-manno-octulosonyl-lipid IV(A). 2,3,2'3'-Tetrakis(3-hydroxytetradecanoyl)-D-glucosaminyl-1,6-beta-D-glucosamine 1,4'-bisphosphate + CMP-3-deoxy-D-manno-octulosonate <=> 3-Deoxy-D-manno-octulosonyl-lipid IV(A) + CMP (R04658, EC 2.4.99.12). Catalysed by 3-deoxy-D-manno-octulosonic-acid transferase: HPLT_04875.
8) 3-Deoxy-D-manno-octulosonyl-lipid IV(A) <=> KDO2-lipid IVA. 3-Deoxy-D-manno-octulosonyl-lipid IV(A) + CMP-3-deoxy-D-manno-octulosonate <=> KDO2-lipid IVA + CMP (R05074, EC 2.4.99.13). Catalysed by 3-deoxy-D-manno-octulosonic-acid transferase: HPLT_04875.
9) KDO2-lipid IVA <=> Lauroyl-KDO2-lipid IV(A). Dodecanoyl-[acyl-carrier protein] + KDO2-lipid IVA <=> Lauroyl-KDO2-lipid IV(A) + Acyl-carrier protein (R05146, EC 2.3.1.241). Catalysed by Kdo2-lipid IVA lauroyltransferase/acyltransferase: HPLT_01440.
10) Lauroyl-KDO2-lipid IV(A) <=> KDO2-lipid A. Reaction R05075. No gene is listed for this step.

[Reaction sequence 36 (genes listed for only part of it)]
1) L-Aspartate <=> 4-Phospho-L-aspartate. Reaction R00480 (HPLT_06150), as in step 1 of reaction sequence 9.
2) 4-Phospho-L-aspartate <=> L-Aspartate 4-semialdehyde. Reaction R02291 (HPLT_05940), as in step 2 of reaction sequence 9.
3) L-Aspartate 4-semialdehyde <=> (2S,4S)-4-Hydroxy-2,3,4,5-tetrahydrodipicolinate. L-Aspartate 4-semialdehyde + Pyruvate <=> (2S,4S)-4-Hydroxy-2,3,4,5-tetrahydrodipicolinate + H2O (R10147, EC 4.3.3.7). Catalysed by 4-hydroxy-tetrahydrodipicolinate synthase: HPLT_02235.
4) (2S,4S)-4-Hydroxy-2,3,4,5-tetrahydrodipicolinate <=> 2,3,4,5-Tetrahydrodipicolinate. 2,3,4,5-Tetrahydrodipicolinate + NAD+ + H2O <=> (2S,4S)-4-Hydroxy-2,3,4,5-tetrahydrodipicolinate + NADH + H+ (R04198, EC 1.17.1.8). Catalysed by 4-hydroxy-tetrahydrodipicolinate reductase: HPLT_02520. Alternatively: 2,3,4,5-Tetrahydrodipicolinate + NADP+ + H2O <=> (2S,4S)-4-Hydroxy-2,3,4,5-tetrahydrodipicolinate + NADPH + H+ (R04199, EC 1.17.1.8). Catalysed by 4-hydroxy-tetrahydrodipicolinate reductase: HPLT_02520.
5) 2,3,4,5-Tetrahydrodipicolinate <=> N-Succinyl-2-L-amino-6-oxoheptanedioate. Succinyl-CoA + 2,3,4,5-Tetrahydrodipicolinate + H2O <=> CoA + N-Succinyl-2-L-amino-6-oxoheptanedioate (R04365, EC 2.3.1.117). Catalysed by 2,3,4,5-tetrahydropyridine-2,6-dicarboxylate N-succinyltransferase: HPLT_03120.
6) N-Succinyl-2-L-amino-6-oxoheptanedioate <=> N-Succinyl-LL-2,6-diaminoheptanedioate. Reaction R04475. No gene is listed for this step.
7) N-Succinyl-LL-2,6-diaminoheptanedioate <=> LL-2,6-Diaminoheptanedioate. N-Succinyl-LL-2,6-diaminoheptanedioate + H2O <=> Succinate + LL-2,6-Diaminoheptanedioate (R02734, EC 3.5.1.18). Catalysed by succinyl-diaminopimelate desuccinylase: HPLT_01110.
8) LL-2,6-Diaminoheptanedioate <=> meso-2,6-Diaminoheptanedioate (R02735, EC 5.1.1.7). Catalysed by diaminopimelate epimerase: dapF (HPLT_02810).
9) meso-2,6-Diaminoheptanedioate <=> L-Lysine. meso-2,6-Diaminoheptanedioate <=> L-Lysine + CO2 (R00451, EC 4.1.1.20). Catalysed by diaminopimelate decarboxylase: HPLT_01490.

[Reaction sequence 37 (genes listed for only part of it)]
1) Acetyl-CoA <=> Pyruvate. 2 Reduced ferredoxin + Acetyl-CoA + CO2 + 2 H+ <=> 2 Oxidized ferredoxin + Pyruvate + CoA (R01196, EC 1.2.7.1, 1.2.7.11). Catalysed by pyruvate ferredoxin oxidoreductase alpha subunit: porA (HPLT_05505); pyruvate ferredoxin oxidoreductase beta subunit: HPLT_05510; pyruvate ferredoxin oxidoreductase delta subunit: porD (HPLT_05500); pyruvate ferredoxin oxidoreductase gamma subunit: HPLT_05495; 2-oxoglutarate/2-oxoacid ferredoxin oxidoreductase subunit alpha: oorA; 2-oxoglutarate/2-oxoacid ferredoxin oxidoreductase subunit beta: oorB. Alternatively: Pyruvate + CoA + Oxidized flavodoxin <=> Acetyl-CoA + CO2 + Reduced flavodoxin (R10866, EC 1.2.8.1). Catalysed by pyruvate synthase (flavodoxin) subunit D: porD.
2) Pyruvate <=> Phosphoenolpyruvate. ATP + Pyruvate + H2O <=> AMP + Phosphoenolpyruvate + Orthophosphate (R00199, EC 2.7.9.2). Catalysed by pyruvate, water dikinase: HPLT_00640.
3) Phosphoenolpyruvate <=> Oxaloacetate. Reaction R00345. No gene is listed for this step.
4) Oxaloacetate <=> (S)-Malate. Reaction R00342. No gene is listed for this step.
5) (S)-Malate <=> Fumarate. Reaction R01082 (fumC), as in step 9 of reaction sequence 31.
6) Fumarate <=> Succinate. Reaction R02164 (HPLT_01005, frdB, HPLT_01010), as in step 8 of reaction sequence 31.
7) Succinate <=> Succinyl-CoA. Reaction R00405. No gene is listed for this step.
8) Succinyl-CoA <=> 2-Oxoglutarate. Reaction R01197 (oorA, oorB, oorD, oorC), as in the alternative to steps 4-5 of reaction sequence 31.
9) 2-Oxoglutarate <=> Isocitrate. Reaction R00267 (HPLT_00135), as in step 3 of reaction sequence 6.
10) Isocitrate <=> cis-Aconitate. Reaction R01900 (HPLT_03930), as in step 2 of reaction sequence 6.
11) cis-Aconitate <=> Citrate. Reaction R01325 (HPLT_03930), as in step 2 of reaction sequence 6.
12) Citrate <=> (3S)-Citryl-CoA. Reaction R01322. No gene is listed for this step.
13) (3S)-Citryl-CoA <=> Oxaloacetate + Acetyl-CoA. Reaction R00354. No gene is listed for this step.

[Reaction sequence 38 (genes listed for only part of it)]
1) Malonyl-[acyl-carrier protein] <=> Malonyl-[acp] methyl ester. S-Adenosyl-L-methionine + Malonyl-[acyl-carrier protein] <=> S-Adenosyl-L-homocysteine + Malonyl-[acp] methyl ester (R09543, EC 2.1.1.197). Catalysed by malonyl-CoA O-methyltransferase: HPLT_06295.
2) Malonyl-[acp] methyl ester <=> 3-Ketoglutaryl-[acp] methyl ester. Malonyl-[acp] methyl ester + Malonyl-[acyl-carrier protein] <=> 3-Ketoglutaryl-[acp] methyl ester + CO2 + Acyl-carrier protein (R10115, EC 2.3.1.179). Catalysed by 3-oxoacyl-[acyl-carrier-protein] synthase II: HPLT_02770.
3) 3-Ketoglutaryl-[acp] methyl ester <=> 3-Hydroxyglutaryl-[acp] methyl ester. 3-Ketoglutaryl-[acp] methyl ester + NADPH + H+ <=> 3-Hydroxyglutaryl-[acp] methyl ester + NADP+ (R10116, EC 1.1.1.100). Catalysed by 3-oxoacyl-[acyl-carrier protein] reductase: fabG.
4) 3-Hydroxyglutaryl-[acp] methyl ester <=> Enoylglutaryl-[acp] methyl ester. 3-Hydroxyglutaryl-[acp] methyl ester <=> Enoylglutaryl-[acp] methyl ester + H2O (R10117, EC 4.2.1.59). Catalysed by 3-hydroxyacyl-[acyl-carrier-protein] dehydratase: fabZ.
5) Enoylglutaryl-[acp] methyl ester <=> Glutaryl-[acp] methyl ester. Enoylglutaryl-[acp] methyl ester + NADPH + H+ <=> Glutaryl-[acp] methyl ester + NADP+ (R10118, EC 1.3.1.10). Catalysed by enoyl-[acyl-carrier protein] reductase I: HPLT_01020.
6) Glutaryl-[acp] methyl ester <=> 3-Ketopimeloyl-[acp] methyl ester. Glutaryl-[acp] methyl ester + Malonyl-[acyl-carrier protein] <=> 3-Ketopimeloyl-[acp] methyl ester + CO2 + Acyl-carrier protein (R10119, EC 2.3.1.179). Catalysed by 3-oxoacyl-[acyl-carrier-protein] synthase II: HPLT_02770.
7) 3-Ketopimeloyl-[acp] methyl ester <=> 3-Hydroxypimeloyl-[acp] methyl ester. 3-Ketopimeloyl-[acp] methyl ester + NADPH + H+ <=> 3-Hydroxypimeloyl-[acp] methyl ester + NADP+ (R10120, EC 1.1.1.100). Catalysed by 3-oxoacyl-[acyl-carrier protein] reductase: fabG.
8) 3-Hydroxypimeloyl-[acp] methyl ester <=> Enoylpimeloyl-[acp] methyl ester. 3-Hydroxypimeloyl-[acp] methyl ester <=> Enoylpimeloyl-[acp] methyl ester + H2O (R10121, EC 4.2.1.59). Catalysed by 3-hydroxyacyl-[acyl-carrier-protein] dehydratase: fabZ.
9) Enoylpimeloyl-[acp] methyl ester <=> Pimeloyl-[acyl-carrier protein] methyl ester. Enoylpimeloyl-[acp] methyl ester + NADPH + H+ <=> Pimeloyl-[acyl-carrier protein] methyl ester + NADP+ (R10122, EC 1.3.1.10). Catalysed by enoyl-[acyl-carrier protein] reductase I: HPLT_01020.
10) Pimeloyl-[acyl-carrier protein] methyl ester <=> Pimeloyl-[acyl-carrier protein]. Reaction R09725. No gene is listed for this step.

[Reaction sequence 39 (genes listed for only part of it)]
1) GTP <=> 2,5-Diamino-6-(5-phospho-D-ribosylamino)pyrimidin-4(3H)-one. GTP + 4 H2O <=> Formate + 2,5-Diamino-6-(5-phospho-D-ribosylamino)pyrimidin-4(3H)-one + 2 Orthophosphate (R00425, EC 3.5.4.25). Catalysed by GTP cyclohydrolase II: ribA (HPLT_04050); 3,4-dihydroxy 2-butanone 4-phosphate synthase / GTP cyclohydrolase II: HPLT_04060.
2) 2,5-Diamino-6-(5-phospho-D-ribosylamino)pyrimidin-4(3H)-one <=> 5-Amino-6-(5'-phosphoribosylamino)uracil. 2,5-Diamino-6-(5-phospho-D-ribosylamino)pyrimidin-4(3H)-one + H2O <=> 5-Amino-6-(5'-phosphoribosylamino)uracil + Ammonia (R03459, EC 3.5.4.26). Catalysed by diaminohydroxyphosphoribosylaminopyrimidine deaminase / 5-amino-6-(5-phosphoribosylamino)uracil reductase: HPLT_07500.
3) 5-Amino-6-(5'-phosphoribosylamino)uracil <=> 5-Amino-6-(5'-phospho-D-ribitylamino)uracil. 5-Amino-6-(5'-phospho-D-ribitylamino)uracil + NADP+ <=> 5-Amino-6-(5'-phosphoribosylamino)uracil + NADPH + H+ (R03458, EC 1.1.1.193). Catalysed by diaminohydroxyphosphoribosylaminopyrimidine deaminase / 5-amino-6-(5-phosphoribosylamino)uracil reductase: HPLT_07500.
4) 5-Amino-6-(5'-phospho-D-ribitylamino)uracil <=> 5-Amino-6-(1-D-ribitylamino)uracil. Reaction R07280. No gene is listed for this step.
5) New starting compound: D-Ribulose 5-phosphate <=> L-3,4-Dihydroxybutan-2-one 4-phosphate. D-Ribulose 5-phosphate <=> L-3,4-Dihydroxybutan-2-one 4-phosphate + Formate (R07281, EC 4.1.99.12). Catalysed by 3,4-dihydroxy 2-butanone 4-phosphate synthase / GTP cyclohydrolase II: HPLT_04060.
6) 5-Amino-6-(1-D-ribitylamino)uracil + L-3,4-Dihydroxybutan-2-one 4-phosphate <=> 6,7-Dimethyl-8-(D-ribityl)lumazine. 5-Amino-6-(1-D-ribitylamino)uracil + L-3,4-Dihydroxybutan-2-one 4-phosphate <=> 6,7-Dimethyl-8-(D-ribityl)lumazine + 2 H2O + Orthophosphate (R04457, EC 2.5.1.78). Catalysed by 6,7-dimethyl-8-ribityllumazine synthase: ribH (HPLT_00010).
7) 6,7-Dimethyl-8-(D-ribityl)lumazine <=> Riboflavin. 2 6,7-Dimethyl-8-(D-ribityl)lumazine <=> Riboflavin + 5-Amino-6-(1-D-ribitylamino)uracil (R00066, EC 2.5.1.9). Catalysed by riboflavin synthase: HPLT_08130.
8) Riboflavin <=> FMN. ATP + Riboflavin <=> ADP + FMN (R00549, EC 2.7.1.26). Catalysed by riboflavin kinase / FMN adenylyltransferase: HPLT_01850.
9) FMN <=> FAD. ATP + FMN <=> Diphosphate + FAD (R00161, EC 2.7.7.2). Catalysed by riboflavin kinase / FMN adenylyltransferase: HPLT_01850.

[Reaction sequence 40 (genes listed for only part of it)]
1) alpha-D-Glucose <=> alpha-D-Glucose 6-phosphate. Reaction R01786 (glk), as in step 1 of reaction sequence 26.
2) alpha-D-Glucose 6-phosphate <=> D-Fructose 6-phosphate. Reaction R13199 (pgi), as in step 9 of reaction sequence 33.
3) D-Fructose 6-phosphate <=> D-Fructose 1,6-bisphosphate. Reaction R00756 or R05805. No gene is listed for this step.
4) D-Fructose 1,6-bisphosphate <=> Glycerone phosphate + D-Glyceraldehyde 3-phosphate. Reaction R01068 (HPLT_00925), as in step 5 of reaction sequence 32.
5) Glycerone phosphate <=> D-Glyceraldehyde 3-phosphate. Reaction R01015 (tpiA), as in step 4 of reaction sequence 32.
6) D-Glyceraldehyde 3-phosphate <=> 3-Phospho-D-glyceroyl phosphate. Reaction R01061 (HPLT_04680, HPLT_06755), as in step 3 of reaction sequence 32.
7) 3-Phospho-D-glyceroyl phosphate <=> 3-Phospho-D-glycerate. Reaction R01512 (pgk), as in step 2 of reaction sequence 32.
8) 3-Phospho-D-glycerate <=> 2-Phospho-D-glycerate. 2-Phospho-D-glycerate <=> 3-Phospho-D-glycerate (R01518, EC 5.4.2.12). Catalysed by 2,3-bisphosphoglycerate-independent phosphoglycerate mutase: HPLT_04950.
9) 2-Phospho-D-glycerate <=> Phosphoenolpyruvate. 2-Phospho-D-glycerate <=> Phosphoenolpyruvate + H2O (R00658, EC 4.2.1.11). Catalysed by enolase 1/2/3: eno (HPLT_00810).
10) Phosphoenolpyruvate <=> Pyruvate. Reaction R00200. No gene is listed for this step.

[Reaction sequence 41]
1) D-Glyceraldehyde 3-phosphate + Pyruvate <=> 1-Deoxy-D-xylulose 5-phosphate. Pyruvate + D-Glyceraldehyde 3-phosphate <=> 1-Deoxy-D-xylulose 5-phosphate + CO2 (R05636, EC 2.2.1.7). Catalysed by 1-deoxy-D-xylulose-5-phosphate synthase: HPLT_01800.
2) 1-Deoxy-D-xylulose 5-phosphate <=> 2-C-Methyl-D-erythritol 4-phosphate. 2-C-Methyl-D-erythritol 4-phosphate + NADP+ <=> 1-Deoxy-D-xylulose 5-phosphate + NADPH + H+ (R05688, EC 1.1.1.267). Catalysed by 1-deoxy-D-xylulose-5-phosphate reductoisomerase: HPLT_01130.

This pathway is Metabolic pathways - Helicobacter pylori Lithuania75.
KEGG pathway hph01100
